One subsystem of Model Exported from COBRA Toolbox (emilpaulitz/PCM), a genome-scale metabolic model of Arabidopsis thaliana: 6 reactions and 19 genes.

- 2-Phosphoglycerate <=> H2O, water + Phosphoenolpyruvate in the chloroplast. 2-phospho-D-glycerate hydro-lyase (phosphoenolpyruvate-forming) (EC 4.2.1.11), encoded by LOC102602244 or lcl_NW_006238987.1_prot_XP_006345074.1_8775.
- H2O, water + CO2, carbon dioxide + Ribulose 1,5-bisphosphate => 2 H+, proton + 2 3-Phosphoglycerate + rubisco carboxylation/oxygenation constraint in the chloroplast. RuBisCO (EC 4.1.1.39), encoded by ((lcl_NC_008096.2_prot_YP_635647.1_30 or lcl_NC_008096.2_prot_YP_635647.1_37912) and RBCS1A) or ((lcl_NC_008096.2_prot_YP_635647.1_30 or lcl_NC_008096.2_prot_YP_635647.1_37912) and RBCS3B) or ((lcl_NC_008096.2_prot_YP_635647.1_30 or lcl_NC_008096.2_prot_YP_635647.1_37912) and RBCS2B) or ((lcl_NC_008096.2_prot_YP_635647.1_30 or lcl_NC_008096.2_prot_YP_635647.1_37912) and RBCS1B).
- D-Fructose 6-phosphate + Glyceraldehyde 3-phosphate <=> 2 H+, proton + Xylulose 5-phosphate + Erythrose 4-phosphate in the chloroplast. D-Fructose 6-phosphate:D-glyceraldehyde-3-phosphate glycolaldehyde transferase (EC 2.2.1.1), encoded by LOC102588555 or TK or lcl_NW_006238995.1_prot_XP_006345515.1_9323 or lcl_NW_006239830.1_prot_NP_001275202.1_37287.
- Adenosine 5-diphosphate + Phosphoenolpyruvate + H+, proton => Adenosine 5-triphosphate + Pyruvate in the chloroplast. Pyr kinase (EC 2.7.1.40), encoded by (PKp3 and lcl_NW_006239308.1_prot_XP_006362155.1_30147) or (lcl_NW_006239308.1_prot_XP_006362155.1_30147 and lcl_NW_006239577.1_prot_XP_006366641.1_35786).
- Adenosine 5-triphosphate + Ribulose 5-phosphate => Adenosine 5-diphosphate + H+, proton + Ribulose 1,5-bisphosphate in the chloroplast. Ru5P kinase (EC 2.7.1.19), encoded by LOC102591470 or lcl_NW_006239074.1_prot_XP_006352922.1_18519.
- Ribulose 5-phosphate <=> Xylulose 5-phosphate in the chloroplast. D-Ribulose-5-phosphate 3-epimerase (EC 5.1.3.1), encoded by LOC102594969 or lcl_NW_006239421.1_prot_XP_006364582.1_33193.

Genes: LOC102602244, lcl_NW_006238987.1_prot_XP_006345074.1_8775, LOC102588555, TK, lcl_NW_006238995.1_prot_XP_006345515.1_9323, lcl_NW_006239830.1_prot_NP_001275202.1_37287, LOC102594969, lcl_NW_006239421.1_prot_XP_006364582.1_33193, PKp3, lcl_NW_006239308.1_prot_XP_006362155.1_30147, lcl_NW_006239577.1_prot_XP_006366641.1_35786, lcl_NC_008096.2_prot_YP_635647.1_30, lcl_NC_008096.2_prot_YP_635647.1_37912, RBCS1A, RBCS3B, RBCS2B, RBCS1B, LOC102591470, lcl_NW_006239074.1_prot_XP_006352922.1_18519

Subsystem: MetaCyc:Rubisco shunt